One subsystem of 90245.4 (emmamglass/PATHGENN), a genome-scale metabolic model of Oligella urethralis: 24 reactions and 23 genes.
The model file names no subsystems; reactions are grouped by the subsystem or pathway that their identifiers have in BiGG, VMH, KEGG or MetaCyc, so a group may be only a fragment of its pathway.
Identifiers like sacz:AOT14_13760 are KEGG genes, often of other species, which seem to stand in for this genome's matching genes.

- O2 + gamma-L-Glutamylputrescine + H2O -> gamma-glutamyl-gamma-butyraldehyde + H2O2 + NH3 in the cytosol. rxn05124 (EC 1.4.3.-, 1.4.3.M3), encoded by sacz:AOT14_13760.
- trans-4-Hydroxy-L-proline + NAD <-> 3-Hydroxy-L-1-pyrroline-5-carboxylate + NADH + 2 H+ in the cytosol. HPROa (EC 1.5.1.2), encoded by aka:TKWG_11425 or our:CEQ07_06075.
- NADP + trans-4-Hydroxy-L-proline <-> NADPH + 2 H+ + 3-Hydroxy-L-1-pyrroline-5-carboxylate in the cytosol. L-hydroxyproline dehydrogenase (NADP) (EC 1.5.1.2), encoded by aka:TKWG_11425 or our:CEQ07_06075.
- 4-Guanidinobutanamide + H2O -> 4-Guanidinobutanoate + NH3 in the cytosol. 4-Guanidinobutanamide amidohydrolase (EC 3.5.1.4), encoded by vei:Veis_0353 or lagg:B0E33_10030.
- Creatinine + H2O + H+ <-> N-Methylhydantoin + NH3 in the cytosol. Creatinine iminohydrolase (EC 3.5.4.1, 3.5.4.21), encoded by our:CEQ07_02320.
- N-Acetylornithine + 2-Oxoglutarate <-> L-Glutamate + 2-Acetamido-5-oxopentanoate in the cytosol. 2-N-acetyl-L-ornithine:2-oxoglutarate 5-aminotransferase (EC 2.6.1.11), encoded by our:CEQ07_10910.
- Acetyl-CoA + L-Glutamate -> N-Acetyl-L-glutamate + CoA + H+ in the cytosol. Amino-Acid N-Acetyltransferase (EC 2.3.1.1), encoded by our:CEQ07_04065 or our:CEQ07_00955.
- ATP + N-Acetyl-L-glutamate <-> ADP + n-acetylglutamyl-phosphate in the cytosol. ACETYLGLUTKIN-RXN (EC 2.7.2.8), encoded by our:CEQ07_10025.
- n-acetylglutamyl-phosphate + NADPH + H+ <-> 2-Acetamido-5-oxopentanoate + NADP + Phosphate in the cytosol. N-Acetyl-G-Glutamyl-Phosphate Reductase, Irreversible, Mitochondrial (EC 1.2.1.38), encoded by our:CEQ07_01135.
- L-Glutamate + N-Acetylornithine <-> Ornithine + N-Acetyl-L-glutamate in the cytosol. 2-N-acetyl-L-ornithine:L-glutamate N-acetyltransferase (EC 2.3.1.35), encoded by our:CEQ07_00955.
- Ornithine + H+ -> Putrescine + CO2 in the cytosol. Ornithine Decarboxylase (EC 4.1.1.17), encoded by nsh:GXM_10276.
- Ornithine + Carbamoylphosphate -> Phosphate + H+ + Citrulline in the cytosol. Carbamoyl-phosphate:L-ornithine carbamoyltransferase (EC 2.1.3.3), encoded by our:CEQ07_08170 or stq:Spith_0607.
- Ornithine -> L-Proline + NH3 in the cytosol. L-Ornithine Ammonia-Lyase (Cyclizing; L-Proline-Forming) (EC 4.3.1.12), encoded by ara:Arad_7229.
- L-Proline + NADP <-> 1-Pyrroline-5-carboxylate + NADPH + 2 H+ in the cytosol. 1-pyrroline-5-carboxylate reductase (EC 1.5.1.2), encoded by aka:TKWG_11425 or our:CEQ07_06075.
- NAD + L-Proline <-> NADH + 2 H+ + 1-Pyrroline-5-carboxylate in the cytosol. 1-pyrroline-5-carboxylate reductase (EC 1.5.1.2), encoded by aka:TKWG_11425 or our:CEQ07_06075.
- L-Proline -> D-Proline in the cytosol. Proline Racemase (EC 5.1.1.4), encoded by apra:G3A50_21160.
- L-Glutamate5-semialdehyde + H2O + NAD <-> NADH + L-Glutamate + 2 H+ in the cytosol. L-Glutamate 5-semialdehyde:NAD+ oxidoreductase (EC 1.2.1.88, 1.5.1.12), encoded by our:CEQ07_10650.
- ATP + L-Glutamate <-> ADP + L-Glutamyl 5-phosphate in the cytosol. ATP-L-glutamate 5-phosphotransferase (EC 2.7.2.11), encoded by our:CEQ07_00935.
- L-Glutamyl 5-phosphate + NADPH + H+ -> NADP + Phosphate + L-Glutamate5-semialdehyde in the cytosol. Glutamate-5-Semialdehyde Dehydrogenase, Glyoxysome (EC 1.2.1.41), encoded by our:CEQ07_07040.
- (2S,4R)-2-amino-4-hydroxypentanedioate + 2-Oxoglutarate <-> (2R)-2-hydroxy-4-oxopentanedioate + L-Glutamate in the cytosol. L-erythro-4-Hydroxyglutamate:2-oxoglutarate aminotransferase (EC 2.6.1.1, 2.6.1.23), encoded by hhl:Halha_0382.
- L-Arginine + H+ <-> Agmatine + CO2 in the cytosol. ARGDC (EC 4.1.1.19), encoded by our:CEQ07_00870.
- D-Aspartate + 4-Hydroxy-2-oxoglutarate <-> 4-Hydroxy-L-glutamate + Oxaloacetate in the cytosol. D-Aspartate:2-oxoglutarate aminotransferase (EC 2.6.1.21), encoded by our:CEQ07_10165.
- NADH + 2 H+ + 4-Hydroxy-L-glutamate <-> L-4-Hydroxyglutamatesemialdehyde + H2O + NAD in the cytosol. L-erythro-4-Hydroxyglutamate:NAD+ oxidoreductase (EC 1.5.1.12, 1.5.99.8), encoded by our:CEQ07_10650.
- Allophanate + H2O + 3 H+ -> 2 CO2 + 2 NH3 in the cytosol. Urea-1-carboxylate amidohydrolase (EC 3.5.1.54), encoded by ndp:E2C04_14660.

Subsystem: Arginine and proline metabolism